tetracenomycin C biosynthesis in Brevundimonas naejangsanensis
Subsystem of Brevundimonas-naejangsanensis (paromita98/RECONSTRUCTION-OF-GENOME-SCALE-METABOLIC-MODEL), a genome-scale metabolic model of Brevundimonas naejangsanensis. It holds 3 reactions and 4 genes.

reaction | equation | compartment | EC | gene rule | PMID
malonyl-CoA carboxy-lyase (acetyl-CoA-forming) | H+ + Malonyl-CoA -> CO2 + Acetyl-CoA | cytosol | 4.1.1.9 | NZ_CP032707_1_2507334_2506066 or NZ_CP032707_1_32510_31239 | -
Methylmalonyl-CoA carboxy-lyase | Methylmalonyl-CoA -> CO2 + Propionyl-CoA | cytosol | 4.1.1.9 | NZ_CP032707_1_2507334_2506066 or NZ_CP032707_1_32510_31239 | -
methylmalonyl-CoA carboxy-lyase | H+ + L-methylmalonyl-CoA -> CO2 + Propionyl-CoA | cytosol | 4.1.1.9 | NZ_CP032707_1_150267_148747 or NZ_CP032707_1_2078065_2079654 or NZ_CP032707_1_2507334_2506066 or NZ_CP032707_1_32510_31239 | -

Genes: NZ_CP032707_1_2507334_2506066, NZ_CP032707_1_32510_31239, NZ_CP032707_1_150267_148747, NZ_CP032707_1_2078065_2079654